One subsystem of Model Exported from COBRA Toolbox (emilpaulitz/PCM), a genome-scale metabolic model of an organism or community that the file does not name: 30 reactions and 18 genes.

- Adenosine 5-diphosphate + Phosphoenolpyruvate + H+, proton + 0.00453756 prot_G00094 + 0.00471312 prot_G00940 → Adenosine 5-triphosphate + Pyruvate in the chloroplast. Pyr kinase (EC 2.7.1.40), encoded by ATTaz_0_1G38560 and ATTaz_0_3G32170.
- H2O, water + Adenosine 5-triphosphate + Pyruvate + 0.446751 prot_standard → Adenosine 5-monophosphate + Orthophosphate + Phosphoenolpyruvate + 2 H+, proton in the chloroplast. ATP:pyruvate,water phosphotransferase (EC 2.7.9.2), no gene assigned. Evidence and GPR from Uniprot or BRENDA
- Adenosine 5-diphosphate + Phosphoenolpyruvate + H+, proton + 0.00471312 prot_G00940 + 0.00459929 prot_G01487 → Adenosine 5-triphosphate + Pyruvate in the chloroplast. Pyr kinase (EC 2.7.1.40), encoded by ATTaz_0_3G32170 and ATTaz_0_5G51610.
- Adenosine 5-triphosphate + H+, proton + D-Fructose 6-phosphate + 0.226403 prot_G00466 → Adenosine 5-diphosphate + Fructose 1,6-bisphosphate in the chloroplast. ATP:D-fructose-6-phosphate 1-phosphotransferase (EC 2.7.1.11), encoded by ATTaz_0_2G22220.
- Adenosine 5-diphosphate + 3-Phospho-D-glyceroyl phosphate + 0.00425972 prot_G00316 → Adenosine 5-triphosphate + 3-Phosphoglycerate in the chloroplast. ATP:3-phospho-D-glycerate 1-phosphotransferase (reversible) (EC 2.7.2.3), encoded by ATTaz_0_1G50050.
- Adenosine 5-triphosphate + H+, proton + D-Fructose 6-phosphate + 0.226648 prot_G01503 → Adenosine 5-diphosphate + Fructose 1,6-bisphosphate in the chloroplast. ATP:D-fructose-6-phosphate 1-phosphotransferase (EC 2.7.1.11), encoded by ATTaz_0_5G60010.
- Adenosine 5-diphosphate + 3-Phospho-D-glyceroyl phosphate + 0.00436922 prot_G00883 → Adenosine 5-triphosphate + 3-Phosphoglycerate in the chloroplast. ATP:3-phospho-D-glycerate 1-phosphotransferase (reversible) (EC 2.7.2.3), encoded by ATTaz_0_3G21760.
- Adenosine 5-triphosphate + 3-Phosphoglycerate + 0.132418 prot_G00316 → Adenosine 5-diphosphate + 3-Phospho-D-glyceroyl phosphate in the chloroplast. ATP:3-phospho-D-glycerate 1-phosphotransferase (EC 2.7.2.3), encoded by ATTaz_0_1G50050.
- NADH + H+, proton + 3-Phospho-D-glyceroyl phosphate + 0.140667 prot_G00033 → Orthophosphate + Glyceraldehyde 3-phosphate + NAD+ in the chloroplast. D-glyceraldehyde-3-phosphate:NAD+ oxidoreductase (phosphorylating) (reversible) (EC 1.2.1.12, 1.2.1.59), encoded by ATTaz_0_1G24780.
- Glyceraldehyde 3-phosphate + 0.00227774 prot_G00487 → glycerone phosphate in the chloroplast. D-glyceraldehyde-3-phosphate aldose-ketose-isomerase (EC 5.3.1.1), encoded by ATTaz_0_2G21080.
- glycerone phosphate + 0.00711163 prot_G00487 → Glyceraldehyde 3-phosphate in the chloroplast. D-glyceraldehyde-3-phosphate aldose-ketose-isomerase (reversible) (EC 5.3.1.1), encoded by ATTaz_0_2G21080.
- Orthophosphate + Glyceraldehyde 3-phosphate + NAD+ + 0.0862292 prot_G00033 → NADH + H+, proton + 3-Phospho-D-glyceroyl phosphate in the chloroplast. D-glyceraldehyde-3-phosphate:NAD+ oxidoreductase (phosphorylating) (EC 1.2.1.12, 1.2.1.59), encoded by ATTaz_0_1G24780.
- NADH + H+, proton + 3-Phospho-D-glyceroyl phosphate + 0.140475 prot_G00255 → Orthophosphate + Glyceraldehyde 3-phosphate + NAD+ in the chloroplast. D-glyceraldehyde-3-phosphate:NAD+ oxidoreductase (phosphorylating) (reversible) (EC 1.2.1.12, 1.2.1.59), encoded by ATTaz_0_1G70600.
- Orthophosphate + Glyceraldehyde 3-phosphate + NAD+ + 0.0861111 prot_G00255 → NADH + H+, proton + 3-Phospho-D-glyceroyl phosphate in the chloroplast. D-glyceraldehyde-3-phosphate:NAD+ oxidoreductase (phosphorylating) (EC 1.2.1.12, 1.2.1.59), encoded by ATTaz_0_1G70600.
- 4 H+, proton + glycerone phosphate + Glyceraldehyde 3-phosphate + 1.22417 prot_G00495 → Fructose 1,6-bisphosphate in the chloroplast. D-fructose-1,6-bisphosphate D-glyceraldehyde-3-phosphate-lyase (glycerone-phosphate-forming) (reversible) (EC 4.1.2.13), encoded by ATTaz_0_2G10170.
- H2O, water + Fructose 1,6-bisphosphate + 4.18011 prot_G00846 → Orthophosphate + 2 H+, proton + D-Fructose 6-phosphate in the chloroplast. D-Fructose-1,6-bisphosphate 1-phosphohydrolase (EC 3.1.3.11), encoded by ATTaz_0_3G49580.
- 4 H+, proton + glycerone phosphate + Glyceraldehyde 3-phosphate + 1.24118 prot_G00479 → Fructose 1,6-bisphosphate in the chloroplast. D-fructose-1,6-bisphosphate D-glyceraldehyde-3-phosphate-lyase (glycerone-phosphate-forming) (reversible) (EC 4.1.2.13), encoded by ATTaz_0_2G21240.
- Fructose 1,6-bisphosphate + 0.151835 prot_G00495 → 4 H+, proton + glycerone phosphate + Glyceraldehyde 3-phosphate in the chloroplast. D-fructose-1,6-bisphosphate D-glyceraldehyde-3-phosphate-lyase (glycerone-phosphate-forming) (EC 4.1.2.13), encoded by ATTaz_0_2G10170.
- 4 H+, proton + glycerone phosphate + Glyceraldehyde 3-phosphate + 1.24274 prot_G01180 → Fructose 1,6-bisphosphate in the chloroplast. D-fructose-1,6-bisphosphate D-glyceraldehyde-3-phosphate-lyase (glycerone-phosphate-forming) (reversible) (EC 4.1.2.13), encoded by ATTaz_0_4G45970.
- Fructose 1,6-bisphosphate + 0.153945 prot_G00479 → 4 H+, proton + glycerone phosphate + Glyceraldehyde 3-phosphate in the chloroplast. D-fructose-1,6-bisphosphate D-glyceraldehyde-3-phosphate-lyase (glycerone-phosphate-forming) (EC 4.1.2.13), encoded by ATTaz_0_2G21240.
- Fructose 1,6-bisphosphate + 0.154139 prot_G01180 → 4 H+, proton + glycerone phosphate + Glyceraldehyde 3-phosphate in the chloroplast. D-fructose-1,6-bisphosphate D-glyceraldehyde-3-phosphate-lyase (glycerone-phosphate-forming) (EC 4.1.2.13), encoded by ATTaz_0_4G45970.
- D-Fructose 6-phosphate + 0.0239154 prot_G01090 → alpha-D-Glucose 6-phosphate in the chloroplast. alpha-D-Glucose 6-phosphate ketol-isomerase (reversible) (EC 5.3.1.9), encoded by ATTaz_0_4G31700.
- alpha-D-Glucose 6-phosphate + 0.00466817 prot_G01090 → D-Fructose 6-phosphate in the chloroplast. alpha-D-Glucose 6-phosphate ketol-isomerase (EC 5.3.1.9), encoded by ATTaz_0_4G31700.
- Adenosine 5-triphosphate + 3-Phosphoglycerate + 0.135823 prot_G00883 → Adenosine 5-diphosphate + 3-Phospho-D-glyceroyl phosphate in the chloroplast. ATP:3-phospho-D-glycerate 1-phosphotransferase (EC 2.7.2.3), encoded by ATTaz_0_3G21760.
- 3-Phosphoglycerate + 0.0163716 prot_G00267 → 2-Phosphoglycerate in the chloroplast. D-phosphoglycerate 2,3-phosphomutase (reversible) (EC 5.4.2.11, 5.4.2.12), encoded by ATTaz_0_1G30250.
- 2-Phosphoglycerate + 0.0518152 prot_G00048 → H2O, water + Phosphoenolpyruvate in the chloroplast. 2-phospho-D-glycerate hydro-lyase (phosphoenolpyruvate-forming) (EC 4.2.1.11), encoded by ATTaz_0_1G65350.
- H2O, water + Phosphoenolpyruvate + 0.349795 prot_G00048 → 2-Phosphoglycerate in the chloroplast. 2-phospho-D-glycerate hydro-lyase (phosphoenolpyruvate-forming) (reversible) (EC 4.2.1.11), encoded by ATTaz_0_1G65350.
- 2-Phosphoglycerate + 0.00271155 prot_G00267 → 3-Phosphoglycerate in the chloroplast. D-phosphoglycerate 2,3-phosphomutase (EC 5.4.2.11, 5.4.2.12), encoded by ATTaz_0_1G30250.
- 3-Phosphoglycerate + 0.016358 prot_G00078 → 2-Phosphoglycerate in the chloroplast. D-phosphoglycerate 2,3-phosphomutase (reversible) (EC 5.4.2.11, 5.4.2.12), encoded by ATTaz_0_1G69180.
- 2-Phosphoglycerate + 0.00270929 prot_G00078 → 3-Phosphoglycerate in the chloroplast. D-phosphoglycerate 2,3-phosphomutase (EC 5.4.2.11, 5.4.2.12), encoded by ATTaz_0_1G69180.

Genes: ATTaz_0_1G38560, ATTaz_0_3G32170, ATTaz_0_5G51610, ATTaz_0_1G65350, ATTaz_0_2G22220, ATTaz_0_5G60010, ATTaz_0_3G49580, ATTaz_0_2G21080, ATTaz_0_1G24780, ATTaz_0_1G70600, ATTaz_0_2G10170, ATTaz_0_2G21240, ATTaz_0_4G45970, ATTaz_0_1G50050, ATTaz_0_3G21760, ATTaz_0_1G30250, ATTaz_0_1G69180, ATTaz_0_4G31700

Subsystem: MetaCyc:glycolysis I (from glucose 6-phosphate)